sboModelWorkspacePostProteins (franciscozorrilla/Chalmers-iGEM2018): ABC transporters
Organism: Saccharomyces cerevisiae S288C
10 reactions and 2 genes.

reaction | equation | compartment | EC | gene rule | PMID
r_2219: fatty acyl-CoA transport via ABC system (C12:0) | ATP [cytoplasm] + H2O [cytoplasm] + lauroyl-CoA [cytoplasm] => ADP [cytoplasm] + H+ [cytoplasm] + lauroyl-CoA [peroxisome] + phosphate [cytoplasm] | several | - | PXA2 [YKL188C] and PXA1 [YPL147W] | -
r_2220: fatty acyl-CoA transport via ABC system (C14:0) | ATP [cytoplasm] + H2O [cytoplasm] + myristoyl-CoA [cytoplasm] => ADP [cytoplasm] + H+ [cytoplasm] + myristoyl-CoA [peroxisome] + phosphate [cytoplasm] | several | - | PXA2 [YKL188C] and PXA1 [YPL147W] | -
r_2221: fatty acyl-CoA transport via ABC system (C16:0) | ATP [cytoplasm] + H2O [cytoplasm] + palmitoyl-CoA [cytoplasm] => ADP [cytoplasm] + H+ [cytoplasm] + palmitoyl-CoA [peroxisome] + phosphate [cytoplasm] | several | - | PXA2 [YKL188C] and PXA1 [YPL147W] | -
r_2222: fatty acyl-CoA transport via ABC system (C16:1) | ATP [cytoplasm] + H2O [cytoplasm] + palmitoleoyl-CoA(4-) [cytoplasm] => ADP [cytoplasm] + H+ [cytoplasm] + phosphate [cytoplasm] + palmitoleoyl-CoA(4-) [peroxisome] | several | - | PXA2 [YKL188C] and PXA1 [YPL147W] | -
r_2223: fatty acyl-CoA transport via ABC system (C18:0) | ATP [cytoplasm] + H2O [cytoplasm] + stearoyl-CoA [cytoplasm] => ADP [cytoplasm] + H+ [cytoplasm] + phosphate [cytoplasm] + stearoyl-CoA [peroxisome] | several | - | PXA2 [YKL188C] and PXA1 [YPL147W] | -
r_2224: fatty acyl-CoA transport via ABC system (C18:1) | ATP [cytoplasm] + H2O [cytoplasm] + oleoyl-CoA [cytoplasm] => ADP [cytoplasm] + H+ [cytoplasm] + oleoyl-CoA [peroxisome] + phosphate [cytoplasm] | several | - | PXA2 [YKL188C] and PXA1 [YPL147W] | -
r_2225: fatty acyl-CoA transport via ABC system (C20:0) | ATP [cytoplasm] + H2O [cytoplasm] + icosanoyl-CoA [cytoplasm] => ADP [cytoplasm] + H+ [cytoplasm] + phosphate [cytoplasm] + icosanoyl-CoA [peroxisome] | several | - | PXA2 [YKL188C] and PXA1 [YPL147W] | -
r_2226: fatty acyl-CoA transport via ABC system (C22:0) | ATP [cytoplasm] + H2O [cytoplasm] + docosanoyl-CoA [cytoplasm] => ADP [cytoplasm] + H+ [cytoplasm] + phosphate [cytoplasm] + docosanoyl-CoA [peroxisome] | several | - | PXA2 [YKL188C] and PXA1 [YPL147W] | -
r_2227: fatty acyl-CoA transport via ABC system (C24:0) | ATP [cytoplasm] + H2O [cytoplasm] + tetracosanoyl-CoA [cytoplasm] => ADP [cytoplasm] + H+ [cytoplasm] + phosphate [cytoplasm] + tetracosanoyl-CoA [peroxisome] | several | - | PXA2 [YKL188C] and PXA1 [YPL147W] | -
r_2228: fatty acyl-CoA transport via ABC system (C26:0) | ATP [cytoplasm] + H2O [cytoplasm] + hexacosanoyl-CoA [cytoplasm] => ADP [cytoplasm] + H+ [cytoplasm] + hexacosanoyl-CoA [peroxisome] + phosphate [cytoplasm] | several | - | PXA2 [YKL188C] and PXA1 [YPL147W] | -